Cardiolipin Biosynthesis CL(i-12:0/i-13:0/i-13:0/15:0) (SMP0495812)

Organism: Mus musculus
Category: Metabolite Pathway / Metabolic

Summary
Cardiolipin (CL) is an important component of the inner mitochondrial membrane where it constitutes about 20% of the total lipid composition. It is essential for the optimal function of numerous enzymes that are involved in mitochondrial energy metabolism (Wikipedia). Cardiolipin biosynthesis occurs mainly in the mitochondria, but there also exists an alternative synthesis route for CDP-diacylglycerol that takes place in the endoplasmic reticulum. This second route may supplement this pathway. All membrane-localized enzymes are coloured dark green in the image. First, dihydroxyacetone phosphate (or glycerone phosphate) from glycolysis is used by the cytosolic enzyme glycerol-3-phosphate dehydrogenase [NAD(+)] to synthesize sn-glycerol 3-phosphate. Second, the mitochondrial outer membrane enzyme glycerol-3-phosphate acyltransferase esterifies an acyl-group to the sn-1 position of sn-glycerol 3-phosphate to form 1-acyl-sn-glycerol 3-phosphate (lysophosphatidic acid or LPA). Third, the enzyme 1-acyl-sn-glycerol-3-phosphate acyltransferase converts LPA into phosphatidic acid (PA or 1,2-diacyl-sn-glycerol 3-phosphate) by esterifying an acyl-group to the sn-2 position of the glycerol backbone. PA is then transferred to the inner mitochondrial membrane to continue cardiolipin synthesis. Fourth, magnesium-dependent phosphatidate cytidylyltransferase catalyzes the conversion of PA into CDP-diacylglycerol. Fifth, CDP-diacylglycerol--glycerol-3-phosphate 3-phosphatidyltransferase synthesizes phosphatidylglycerophosphate (PGP). Sixth, phosphatidylglycerophosphatase and protein-tyrosine phosphatase dephosphorylates PGP to form phosphatidylglycerol (PG). Last, cardiolipin synthase catalyzes the synthesis of cardiolipin by transferring a phosphatidyl group from a second CDP-diacylglycerol to PG. It requires a divalent metal cation cofactor.

Proteins
Glycerol-3-phosphate dehydrogenase [NAD(+)], cytoplasmic (Gpd1, P13707); Glycerol-3-phosphate dehydrogenase [NAD(+)], cytoplasmic (Gpd1, Q5DTS5); 1-Acyl-sn-glycerol-3-phosphate acyltransferase epsilon (Agpat5, Q9D1E8); 1-acyl-sn-glycerol-3-phosphate acyltransferase epsilon (Agpat5, Q8CGN6); Phosphatidate cytidylyltransferase 2 (Cds2, Q99L43); Phosphatidate cytidylyltransferase 2 (Cds2, Q6NSU1); CDP-diacylglycerol--glycerol-3-phosphate 3-phosphatidyltransferase, mitochondrial (Pgs1, Q8BHF7); CDP-diacylglycerol--glycerol-3-phosphate 3-phosphatidyltransferase, mitochondrial (Pgs1, Q8R4R7); Phosphatidylglycerophosphatase and protein-tyrosine phosphatase 1 (Ptpmt1, Q66GT5); Phosphatidylglycerophosphatase and protein-tyrosine phosphatase 1 (Ptpmt1, Q9D622); Glycerol-3-phosphate acyltransferase; Cardiolipin synthase

Genes in the diagram
Gpam, Crls1

Metabolites
CDP-DG(i-12:0/i-13:0); Coenzyme A; Cytidine monophosphate; Cytidine triphosphate; Dihydroxyacetone phosphate; Glycerol 3-phosphate; Hydrogen Ion; Isododecanoyl-CoA; Isotridecanoyl-CoA; LysoPA(i-12:0/0:0); NAD; NADH; PA(i-12:0/i-13:0); PG(16:0/16:0); PGP(i-12:0/i-13:0); Phosphate; Pyrophosphate; Water

Reactions among these elements
1. Dihydroxyacetone phosphate + NADH => Glycerol 3-phosphate + NAD; enzyme: Glycerol-3-phosphate dehydrogenase [NAD(+)], cytoplasmic (Gpd1)
2. Isododecanoyl-CoA + Glycerol 3-phosphate => Coenzyme A + LysoPA(i-12:0/0:0); enzyme: Glycerol-3-phosphate acyltransferase
3. LysoPA(i-12:0/0:0) + Isotridecanoyl-CoA => PA(i-12:0/i-13:0) + Coenzyme A; enzyme: 1-Acyl-sn-glycerol-3-phosphate acyltransferase epsilon
4. Cytidine triphosphate + PA(i-12:0/i-13:0) => Pyrophosphate + CDP-DG(i-12:0/i-13:0); enzyme: Phosphatidate cytidylyltransferase 2
5. CDP-DG(i-12:0/i-13:0) + Glycerol 3-phosphate => PGP(i-12:0/i-13:0) + Cytidine monophosphate; enzyme: CDP-diacylglycerol--glycerol-3-phosphate 3-phosphatidyltransferase, mitochondrial

References
PMID 3027100, PMID 3755721, PMID 3015943, PMID 1721057, PMID 16682971, PMID 16141072